One subsystem of Model Exported from COBRA Toolbox (emilpaulitz/PCM), a genome-scale metabolic model of an organism or community that the file does not name: 8 reactions and 4 genes.

- H2O, water + Glucono-delta-lactone-6-phosphate => H+, proton + 6-Phospho-D-gluconate in the chloroplast. 6-Phosphogluconolactonase (EC 3.1.1.31), encoded by ATws_4_5G31070.
- Adenosine 5-triphosphate + H+, proton + D-Fructose 6-phosphate => Adenosine 5-diphosphate + Fructose 1,6-bisphosphate in the chloroplast. ATP:D-fructose-6-phosphate 1-phosphotransferase (EC 2.7.1.11), encoded by ATws_4_2G22130 or ATws_4_5G60030.
- alpha-D-Ribose 1-phosphate <=> 2 H+, proton + D-Ribose 5-phosphate in the chloroplast. D-Ribose 1,5-phosphomutase (EC 5.4.2.2), encoded by At5g51820.
- H2O, water + NADP+ + Glyceraldehyde 3-phosphate => NADPH + 2 H+, proton + 3-Phosphoglycerate in the chloroplast. D-glyceraldehyde 3-phosphate:NADP+ oxidoreductase (EC 1.2.1.9, 1.2.1.90), no gene assigned. Imported from aragem model, gpr from Uniprot
- NAD+ + beta-D-Glucose => NADH + H+, proton + D-Glucono-1,5-lactone in the chloroplast. beta-D-glucose:NAD+ 1-oxoreductase (EC 1.1.1.47), no gene assigned. Evidence and GPR from Uniprot or BRENDA
- H2O, water + D-Glucono-1,5-lactone => D-Gluconic acid in the chloroplast. D-glucono-1,5-lactone lactonohydrolase (EC 3.1.1.17), no gene assigned. Evidence and GPR from Uniprot or BRENDA
- Adenosine 5-triphosphate + D-Gluconic acid => Adenosine 5-diphosphate + 2 H+, proton + 6-Phospho-D-gluconate in the chloroplast. ATP:D-gluconate 6-phosphotransferase (EC 2.7.1.12), no gene assigned. Evidence and GPR from Uniprot or BRENDA
- NADP+ + beta-D-Glucose => NADPH + H+, proton + D-Glucono-1,5-lactone in the chloroplast. beta-D-glucose:NADP+ 1-oxoreductase (EC 1.1.1.47), no gene assigned. Evidence and GPR from Uniprot or BRENDA

Genes: ATws_4_2G22130, ATws_4_5G60030, ATws_4_5G31070, At5g51820

Subsystem: Pentose phosphate pathway